Aminoacyl-tRNA biosynthesis in Chlamydia psittaci
Subsystem of 83554.74 (emmamglass/Bacterial_Pathogens_GENRE_Database), a genome-scale metabolic model of Chlamydia psittaci. It holds 21 reactions and 21 genes.
The model file names no subsystems; reactions are grouped by the subsystem or pathway that their identifiers have in BiGG, VMH, KEGG or MetaCyc, so a group may be only a fragment of its pathway.
Identifiers like chp:CPSIT_0721 are KEGG genes, often of other species, which seem to stand in for this genome's matching genes.

- tRNA(Val) + ATP + L-Valine <-> L-Valyl-tRNA(Val) + PPi + AMP + H+ in the cytosol. L-Valine:tRNAVal ligase (AMP-forming) (EC 6.1.1.9), encoded by chp:CPSIT_0721.
- L-Histidine + tRNA(His) + ATP <-> L-Histidyl-tRNA(His) + PPi + AMP + H+ in the cytosol. Histidyl-tRNA synthetase (EC 6.1.1.21), encoded by chp:CPSIT_0088.
- tRNA(Tyr) + ATP + L-Tyrosine <-> L-Tyrosyl-tRNA(Tyr) + PPi + AMP + H+ in the cytosol. L-Tyrosine:tRNA(Tyr) ligase (AMP-forming) (EC 6.1.1.1), encoded by chp:CPSIT_0470.
- tRNA(Pro) + ATP + L-Proline <-> L-Prolyl-tRNA(Pro) + PPi + AMP + 2 H+ in the cytosol. L-Proline:tRNA(Pro) ligase (AMP-forming) (EC 6.1.1.15), encoded by chp:CPSIT_0270.
- tRNA(Leu) + ATP + L-Leucine <-> L-Leucyl-tRNA + PPi + AMP + H+ in the cytosol. L-Leucine:tRNA(Leu) ligase (AMP-forming) (EC 6.1.1.4), encoded by chp:CPSIT_0653.
- tRNA(Met) + ATP + L-Methionine <-> PPi + AMP + H+ + L-Methionyl-tRNA in the cytosol. L-Methionine:tRNAMet ligase (AMP-forming) (EC 6.1.1.10), encoded by chs:CPS0A_0711.
- tRNA(Ala) + ATP + L-Alanine <-> L-Alanyl-tRNA + PPi + AMP + H+ in the cytosol. Alanine---Trna Ligase (EC 6.1.1.7), encoded by chp:CPSIT_0923.
- tRNA(Cys) + ATP + L-Cysteine <-> L-Cysteinyl-tRNA(Cys) + PPi + AMP + H+ in the cytosol. L-Cysteine:tRNA(Cys) ligase (AMP-forming) (EC 6.1.1.16), encoded by chb:G5O_0878.
- tRNA(Ile) + ATP + L-Isoleucine <-> L-Isoleucyl-tRNA(Ile) + PPi + AMP + H+ in the cytosol. Isoleucyl-tRNA synthetase (EC 6.1.1.5), encoded by chp:CPSIT_0706.
- tRNA(Phe) + ATP + L-Phenylalanine <-> L-Phenylalanyl-tRNA(Phe) + PPi + AMP + H+ in the cytosol. L-Phenylalanine:tRNA(Ala) ligase (AMP-forming) (EC 6.1.1.20), encoded by chp:CPSIT_0167 or chp:CPSIT_0816.
- tRNA(Ser) + ATP + L-Serine <-> L-Seryl-tRNA(Ser) + PPi + AMP + 2 H+ in the cytosol. L-Serine:tRNA(Ser) ligase (AMP-forming) (EC 6.1.1.11), encoded by chp:CPSIT_0951.
- L-Threonine + tRNA(Thr) + ATP <-> L-Threonyl-tRNA(Thr) + PPi + AMP + 2 H+ in the cytosol. L-Threonine:tRNA(Thr) ligase (AMP-forming) (EC 6.1.1.3), encoded by chp:CPSIT_1015.
- L-Tryptophan + tRNA(Trp) + ATP <-> L-Tryptophanyl-tRNA(Trp) + PPi + AMP + H+ in the cytosol. L-Tryptophan -tRNA(Trp) ligase (AMP-forming) (EC 6.1.1.2), encoded by chp:CPSIT_1019.
- tRNA(Asp) + ATP + L-Aspartate <-> L-Aspartyl-tRNA(Asp) + PPi + AMP + H+ in the cytosol. Aspartyl-tRNA synthetase (EC 6.1.1.12, 6.1.1.23), encoded by chp:CPSIT_0089.
- tRNA(Arg) + ATP + L-Arginine <-> L-Arginyl-tRNA + PPi + AMP + H+ in the cytosol. Arginyl-tRNA synthetase (EC 6.1.1.19), encoded by chp:CPSIT_0194.
- tRNA(Lys) + ATP + L-Lysine <-> L-Lysyl-tRNA + PPi + AMP in the cytosol. L-Lysine:tRNALys ligase (AMP-forming) (EC 6.1.1.6), encoded by chp:CPSIT_0889.
- tRNA(Gly) + ATP + Glycine <-> Glycyl-tRNA(Gly) + PPi + AMP + H+ in the cytosol. Glycine:tRNA(Gly) ligase (AMP-forming) (EC 6.1.1.14), encoded by chp:CPSIT_0875.
- tRNA(Asn) + ATP + L-Asparagine <-> Asn-tRNA(Asn) + PPi + AMP + H+ in the cytosol. L-Asparagine:tRNA(Asn) ligase (AMP-forming) (EC 6.1.1.22), no gene assigned.
- Asn-tRNA(Asn) + ADP + Phosphate + L-Glutamate + 2 H+ <-> Asp-tRNA(Asn) + H2O + ATP + L-Glutamine in the cytosol. Asp-tRNA(Asn):L-glutamine amido-ligase (ADP-forming) (EC 6.3.5.6), encoded by chp:CPSIT_0318 or chs:CPS0A_0326 or chp:CPSIT_0319.
- Glu-tRNA(Gln) + H2O + ATP + L-Glutamine <-> Gln-tRNA(Gln) + ADP + Phosphate + L-Glutamate + H+ in the cytosol. Glu-Trna(Gln):L-Glutamine Amido-Ligase(Adp-Forming) (EC 6.3.5.7), encoded by chp:CPSIT_0318 or chs:CPS0A_0326 or chp:CPSIT_0319.
- tRNA(Gln) + ATP + L-Glutamate <-> Glu-tRNA(Gln) + PPi + AMP in the cytosol. L-Glutamate:tRNA(Gln) ligase (AMP-forming) (EC 6.1.1.24), no gene assigned.

Genes: chp:CPSIT_0721, chp:CPSIT_0318, chs:CPS0A_0326, chp:CPSIT_0319, chp:CPSIT_0088, chp:CPSIT_0470, chp:CPSIT_0270, chp:CPSIT_0653, chs:CPS0A_0711, chp:CPSIT_0923, chb:G5O_0878, chp:CPSIT_0706, chp:CPSIT_0167, chp:CPSIT_0816, chp:CPSIT_0951, chp:CPSIT_1015, chp:CPSIT_1019, chp:CPSIT_0089, chp:CPSIT_0194, chp:CPSIT_0889, chp:CPSIT_0875